Citrate cycle (TCA cycle) in Hyphomonas neptunium (strain ATCC 15444)
Subsystem of Path2Models BMID000000141959, a genome-scale metabolic model of Hyphomonas neptunium (strain ATCC 15444). It holds 25 reactions and 38 genes.
The model assigns no subsystems; reactions are grouped by the KEGG pathway of their KEGG reaction, so a group may be only a fragment of its pathway. Arrows are two-way because the pipeline did not curate directions.

1. oxalosuccinate carboxy-lyase (2-oxoglutarate-forming) (MNXR5404_i), EC 1.1.1.41, 1.1.1.42, 4.1.1.-
   H(+) + oxalatosuccinate(3-) <-> CO(2) + 2-oxoglutarate  (intracellular)
   Genes: HNE_1177

2. R00621 (MNXR59171_i), EC 1.2.4.2
   2 H(+) + 2-oxoglutarate + Thiamine diphosphate <-> CO(2) + 3-Carboxy-1-hydroxypropyl-ThPP  (intracellular)
   Genes: HNE_0312 or HNE_0313 or HNE_1974 or HNE_3262

3. R03316 (MNXR59473_i), EC 1.2.4.2
   [Dihydrolipoyllysine-residue succinyltransferase] S-succinyldihydrolipoyllysine + Thiamine diphosphate <-> 3-Carboxy-1-hydroxypropyl-ThPP + Enzyme N6-(lipoyl)lysine  (intracellular)
   Genes: HNE_0312 or HNE_0313 or HNE_1974 or HNE_3262

4. R03270 (MNXR59470_i), EC 1.2.4.1
   H(+) + [Dihydrolipoyllysine-residue acetyltransferase] S-acetyldihydrolipoyllysine + Thiamine diphosphate <-> 2-Hydroxyethyl-ThPP + Enzyme N6-(lipoyl)lysine  (intracellular)
   Genes: HNE_1976 or HNE_1977 or HNE_2995 or HNE_1974 or HNE_1975 or HNE_3262

5. pyruvate:thiamin diphosphate acetaldehydetransferase (decarboxylating) (MNXR59103_i), EC 1.2.4.1, 2.2.1.6, 4.1.1.1
   H(+) + H(+) + pyruvate + Thiamine diphosphate <-> CO(2) + 2-Hydroxyethyl-ThPP  (intracellular)
   Genes: HNE_1976 or HNE_1977 or HNE_2995 or HNE_0449 or HNE_0451 or HNE_2501 or HNE_1974 or HNE_1975 or HNE_3262 or MetaCyc_GI69_1977_MONOMER or MetaCyc_GI69_1978_MONOMER

6. ATP:oxaloacetate carboxy-lyase (transphosphorylating;phosphoenolpyruvate-forming) (MNXR4383_i), EC 4.1.1.49
   CO(2) + ADP + phosphoenolpyruvate <-> ATP + oxaloacetate  (intracellular)
   Genes: HNE_2705 or HNE_1122 or MetaCyc_GI69_1122_MONOMER or MetaCyc_GI69_2706_MONOMER

7. acetyl-CoA:oxaloacetate C-acetyltransferase (thioester-hydrolysing) (MNXR1298_i), EC 2.3.3.1, 2.3.3.3, 4.1.3.7
   H2O + acetyl-CoA(4-) + oxaloacetate <-> H(+) + CoA + citrate  (intracellular)
   Genes: HNE_1782 or HNE_3453 or HNE_3454 or HNE_1097 or HNE_3534 or MetaCyc_GI69_3455_MONOMER or MetaCyc_GI69_1782_MONOMER or MetaCyc_GI69_3454_MONOMER

8. citrate hydro-lyase (cis-aconitate-forming) (MNXR443_i), EC 4.2.1.3, 4.2.1.4
   H2O + cis-aconitate(3-) <-> citrate  (intracellular)
   Genes: HNE_3514 or MetaCyc_GI69_3515_MONOMER

9. acetyl-CoA:oxaloacetate C-acetyltransferase [(pro-S)-carboxymethyl-forming, ADP-phosphorylating] (MNXR389_i), EC 2.3.3.8, 4.1.3.6
   CoA + citrate + ATP <-> acetyl-CoA(4-) + oxaloacetate + ADP + phosphate  (intracellular)
   Genes: HNE_1782 or HNE_3453 or HNE_3454 or HNE_1097 or HNE_3534

10. acetyl-CoA:enzyme N6-(dihydrolipoyl)lysine S-acetyltransferase (MNXR15075_i), EC 2.3.1.12
   dihydrolipoylprotein + acetyl-CoA(4-) <-> CoA + [Dihydrolipoyllysine-residue acetyltransferase] S-acetyldihydrolipoyllysine  (intracellular)
   Genes: HNE_1975 or HNE_1974 or HNE_1976 or HNE_1977 or HNE_2995 or HNE_3262

11. pyruvate:ferredoxin 2-oxidoreductase (CoA-acetylating) (MNXR56605_i), EC 1.2.7.-, 1.2.7.1
   H(+) + CO(2) + reduced ferredoxin + acetyl-CoA(4-) <-> CoA + oxidized ferredoxin + pyruvate  (intracellular)
   Genes: HNE_1974 or HNE_1975 or HNE_1976 or HNE_1977 or HNE_2995 or HNE_3262

12. 2-oxoglutarate:ferredoxin oxidoreductase (decarboxylating) (MNXR3972_i), EC 1.2.7.3
   2 H(+) + CO(2) + 2 reduced ferredoxin + succinyl-CoA(5-) <-> CoA + 2 oxidized ferredoxin + 2-oxoglutarate  (intracellular)
   Genes: HNE_0312 or HNE_0313 or HNE_1974 or HNE_3262

13. Isocitrate:NAD+ oxidoreductase (decarboxylating) (MNXR31728_i), EC 1.1.1.286, 1.1.1.41
   NAD(+) + isocitrate(3-) <-> NADH(2-) + CO(2) + 2-oxoglutarate  (intracellular)
   Genes: HNE_1177

14. GTP:oxaloacetate carboxy-lyase (adding GTP;phosphoenolpyruvate-forming) (MNXR55831_i), EC 4.1.1.32
   H(+) + oxaloacetate + GTP <-> CO(2) + GDP(2-) + phosphoenolpyruvate  (intracellular)
   Genes: HNE_1122 or HNE_2705 or MetaCyc_GI69_1122_MONOMER

15. ITP:oxaloacetate carboxy-lyase (adding ITP; phosphoenolpyruvate-forming) (MNXR57656_i), EC 4.1.1.32, 4.1.1.49
   H(+) + CO(2) + phosphoenolpyruvate + IDP <-> ITP(3-) + oxaloacetate  (intracellular)
   Genes: HNE_1122 or HNE_2705

16. Succinate:CoA ligase (IDP-forming) (MNXR59181_i), EC 6.2.1.4
   H(+) + phosphate + IDP + succinyl-CoA(5-) <-> CoA + succinate(2-) + ITP(3-)  (intracellular)
   Genes: HNE_0310 or HNE_0311

17. Succinate:CoA ligase (ADP-forming) (MNXR4958_i), EC 6.2.1.4, 6.2.1.5
   ADP + phosphate + succinyl-CoA(5-) <-> CoA + succinate(2-) + ATP  (intracellular)
   Genes: HNE_0310 or HNE_0311

18. Succinate:CoA ligase (GDP-forming) (MNXR55927_i), EC 6.2.1.4
   H(+) + CoA + succinate(2-) + GTP <-> GDP(2-) + phosphate + succinyl-CoA(5-)  (intracellular)
   Genes: HNE_0310 or HNE_0311

19. succinyl-CoA:enzyme N6-(dihydrolipoyl)lysine S-succinyltransferase (MNXR15076_i), EC 2.3.1.61
   dihydrolipoylprotein + succinyl-CoA(5-) <-> CoA + [Dihydrolipoyllysine-residue succinyltransferase] S-succinyldihydrolipoyllysine  (intracellular)
   Genes: HNE_0313 or HNE_0312 or HNE_1974 or HNE_3262

20. Succinate:ubiquinone oxidoreductase (MNXR35686_i), EC 1.3.5.1
   succinate(2-) + Ubiquinone <-> Ubiquinol + fumarate(2-)  (intracellular)
   Genes: HNE_3243 or HNE_3244 or HNE_3245 or HNE_3247

21. (S)-malate hydro-lyase (fumarate-forming) (MNXR2338_i), EC 4.2.1.2
   H2O + fumarate(2-) <-> (S)-malate  (intracellular)
   Genes: HNE_2950 or MetaCyc_GI69_2951_MONOMER

22. (S)-malate:NAD+ oxidoreductase (MNXR3464_i), EC 1.1.1.299, 1.1.1.37, 1.1.1.38
   H(+) + NADH(2-) + oxaloacetate <-> NAD(+) + (S)-malate  (intracellular)
   Genes: HNE_3218 or MetaCyc_GI69_3219_MONOMER

23. enzyme N6-(dihydrolipoyl)lysine:NAD+ oxidoreductase (MNXR60456_i), EC 1.8.1.4
   H(+) + NADH(2-) + Enzyme N6-(lipoyl)lysine <-> dihydrolipoylprotein + NAD(+)  (intracellular)
   Genes: HNE_1974 or HNE_3262 or HNE_0312 or HNE_0313 or HNE_1975 or HNE_1976 or HNE_1977 or HNE_2995

24. Isocitrate:NADP+ oxidoreductase (MNXR35657_i), EC 1.1.1.42
   H(+) + oxalatosuccinate(3-) + NADPH <-> NADP(+) + isocitrate(3-)  (intracellular)
   Genes: HNE_1177

25. isocitrate hydro-lyase (cis-aconitate-forming) (MNXR30609_i), EC 4.2.1.3
   H2O + cis-aconitate(3-) <-> isocitrate(3-)  (intracellular)
   Genes: HNE_3514